EMBL GEMs Stomatobaculum longum ACC2: Vitamins and Cofactor Biosynthesis
Organism: Stomatobaculum longum ACC2
7 reactions and 4 genes.
The model file names no subsystems; reactions are grouped by the subsystem or pathway that their identifiers have in BiGG, VMH, KEGG or MetaCyc, so a group may be only a fragment of its pathway.

1. Acyl Carrier Protein Synthase, EC 3.6.1.-
   Coenzyme A + H2O -> 2 H+ + Pantetheine 4'-phosphate + Adenosine 3',5'-bisphosphate  (cytosol)
   Genes: HMPREF9623_RS04930

2. Hydroxymethylpyrimidine kinase (CTP)
   4-Amino-5-hydroxymethyl-2-methylpyrimidine + CTP -> 4-Amino-2-methyl-5-phosphomethylpyrimidine + CDP + H+  (cytosol)
   Genes: thiD

3. Hydroxymethylpyrimidine kinase (UTP)
   4-Amino-5-hydroxymethyl-2-methylpyrimidine + UTP -> 4-Amino-2-methyl-5-phosphomethylpyrimidine + H+ + UDP  (cytosol)
   Genes: thiD

4. Hydroxymethylpyrimidine kinase (GTP)
   4-Amino-5-hydroxymethyl-2-methylpyrimidine + GTP -> 4-Amino-2-methyl-5-phosphomethylpyrimidine + GDP + H+  (cytosol)
   Genes: thiD

5. 5,10-methylenetetrahydrofolate reductase (FADH2), EC 1.7.99.5
   Flavin adenine dinucleotide reduced + H+ + 5,10-Methylenetetrahydrofolate -> 5-Methyltetrahydrofolate + Flavin adenine dinucleotide oxidized  (cytosol)

6. Oxygen Independent coproporphyrinogen-III oxidase
   2 S-Adenosyl-L-methionine + Coproporphyrinogen III + 2 Nicotinamide adenine dinucleotide phosphate - reduced + 2 Ferredoxin (oxidized form 4:2) -> 2 CO2 + 2 5'-Deoxyadenosine + 2 H+ + 2 L-Methionine + 2 Nicotinamide adenine dinucleotide phosphate + Protoporphyrinogen IX + 2 Ferredoxin (reduced form 4:2)  (cytosol)
   Genes: hemW

7. 2C-methyl-D-erythritol 2,4 cyclodiphosphate dehydratase
   2-C-methyl-D-erythritol 2,4-cyclodiphosphate + H+ + Ferredoxin (reduced form 4:2) -> 1-hydroxy-2-methyl-2-(E)-butenyl 4-diphosphate + H2O + Ferredoxin (oxidized form 4:2)  (cytosol)
   Genes: ispG